One subsystem of AGORA2 Escherichia coli P0302308 4, a genome-scale metabolic model of Escherichia coli P0302308 4, version 2.01: 24 reactions and 39 genes.

- Acetaldehyde + CoA + NAD+ <-> Acetyl-CoA + H+ + NADH in the cytosol. acetaldehyde dehydrogenase (acetylating) (EC 1.2.1.10), encoded by ECP03023084_RS09615 or ECP03023084_RS15205.
- Acetyl-CoA + Carboxybiotin-carboxyl-carrier protein -> Holocarboxylase (biotin covalent bound to Lys residue of apoC) + Malonyl-CoA in the cytosol. Acetyl-CoA:carbon-dioxide ligase (ADP-forming) (EC 6.4.1.2), encoded by ECP03023084_RS20555 and ECP03023084_RS10225.
- Acetyl-CoA + CO2 + Reduced ferredoxin <-> CoA + Oxidized ferredoxin + H+ + Pyruvate in the cytosol. Pyruvate-flavodoxin oxidoreductase (EC 1.2.7.-) (EC 1.2.7.1), encoded by ECP03023084_RS14660.
- D-lactate + NAD+ <-> H+ + NADH + Pyruvate in the cytosol. D-Lactate Dehydrogenase (EC 1.1.1.28), encoded by ECP03023084_RS14645 or ECP03023084_RS11070.
- CoA + Pyruvate -> Acetyl-CoA + Formate in the cytosol. pyruvate formate lyase (EC 2.3.1.54), encoded by (ECP03023084_RS16830 or ECP03023084_RS06135 or ECP03023084_RS17380 or ECP03023084_RS02355) or (ECP03023084_RS16835 or ECP03023084_RS02350 or ECP03023084_RS17375).
- Acetyl-CoA + phosphate <-> Acetyl phosphate + CoA in the cytosol. phosphotransacetylase (EC 2.3.1.8), encoded by ECP03023084_RS10320.
- Acetate + ATP <-> Acetyl phosphate + ADP in the cytosol. acetate kinase (EC 2.7.2.1), encoded by ECP03023084_RS10325 or ECP03023084_RS06130.
- Acetyl phosphate + H2O -> Acetate + H+ + phosphate in the cytosol. acylphosphatase (2) (EC 3.6.1.7), encoded by ECP03023084_RS16440.
- Formate + H+ -> CO2 + Hydrogen in the cytosol. Formate-hydrogen lyase (EC 1.2.1.2, 1.12.1.2), no gene assigned.
- H2O + Pyruvate + Ubiquinone-8 -> Acetate + CO2 + Ubiquinol-8 in the cytosol. pyruvate oxidase (EC 1.2.2.2), encoded by ECP03023084_RS17085.
- CO2 + NADH + Succinyl-CoA -> 2-Oxoglutarate + CoA + NAD+ in the cytosol. 2-Oxogluterate synthase (EC 1.2.4.2, 1.8.1.4, 2.3.1.61), encoded by ECP03023084_RS18005 or ECP03023084_RS18000.
- D-Glyceraldehyde + H+ + NADH <-> Glycerol + NAD+ in the cytosol. alcohol dehydrogenase (glycerol) (EC 1.1.1.1), encoded by ECP03023084_RS19820 or ECP03023084_RS00870 or ECP03023084_RS15205 or ECP03023084_RS02725 or ECP03023084_RS29415 or ECP03023084_RS04100 or ECP03023084_RS30260 or ECP03023084_RS14175.
- H2O + (S)-lactaldehyde + NAD+ -> 2 H+ + L-lactate + NADH in the cytosol. Lactaldehyde Dehydrogenase (EC 1.2.1.22), encoded by ECP03023084_RS04105 or ECP03023084_RS14495.
- 2 Ferricytochrome c + L-lactate -> 2 Ferrocytochrome C + 2 H+ + Pyruvate in the cytosol. L-Lactate dehydrogenase, irreversible, encoded by ECP03023084_RS04005.
- L-lactate + Ubiquinone-8 -> Pyruvate + Ubiquinol-8 in the cytosol. L-Lactate dehydrogenase (ubiquinone) (EC 1.1.2.3), encoded by ECP03023084_RS04005.
- L-lactate + Menaquinone 8 -> Menaquinol 8 + Pyruvate in the cytosol. L-Lactate dehydrogenase (menaquinone) (EC 1.1.2.3), encoded by ECP03023084_RS04005.
- L-malate + NADP+ -> CO2 + NADPH + Pyruvate in the cytosol. Malic Enzyme (NADP) (EC 1.1.1.40), encoded by ECP03023084_RS09575.
- H+ + Oxaloacetate + phosphate <-> CO2 + H2O + Phosphoenolpyruvate in the cytosol. phosphoenolpyruvate carboxylase, reversible (EC 4.1.1.31), encoded by ECP03023084_RS02330.
- glycerone + Phosphoenolpyruvate -> Dihydroxyacetone phosphate + Pyruvate in the cytosol. Dihydroxyacetone phosphotransferase (EC 2.7.1.121), encoded by ECP03023084_RS15415 or ECP03023084_RS15415 or ECP03023084_RS15415 or ECP03023084_RS15410 or ECP03023084_RS15415 or ECP03023084_RS15405.
- Dihydroxyacetone phosphate -> methylglyoxal + phosphate in the cytosol. Methylglyoxal Synthase (EC 4.2.3.3), encoded by ECP03023084_RS16470.
- Reduced glutathione + methylglyoxal -> (R)-S-lactoylglutathionate(1-) in the cytosol. Lactoylglutathione Lyase (EC 4.4.1.5), encoded by ECP03023084_RS13415.
- H2O + (R)-S-lactoylglutathionate(1-) -> Reduced glutathione + H+ + D-lactate in the cytosol. Hydroxyacylglutathione Hydrolase (EC 3.1.2.6), encoded by ECP03023084_RS20420.
- 2 Ferricytochrome c + D-lactate -> 2 Ferrocytochrome C + 2 H+ + Pyruvate in the cytosol. D-Lactate dehydrogenase irreversible (EC 1.1.2.4, 1.1.2.5), encoded by ECP03023084_RS11070 or ECP03023084_RS14645.
- D-lactate + Ubiquinone-8 -> Pyruvate + Ubiquinol-8 in the cytosol. D-lactate dehydrogenase (EC 1.1.2.4), encoded by ECP03023084_RS11070 or ECP03023084_RS14645.

Subsystem: Pyruvate metabolism